modelSCE_Glucoseoxidase (edkerk/pcSecYeastSpecies): Transport (part 44 of 47)
Organism: Saccharomyces cerevisiae S288C
9745 reactions and 290 genes.
The model file names no subsystems; reactions are grouped by the subsystem or pathway that their identifiers have in BiGG, VMH, KEGG or MetaCyc, so a group may be only a fragment of its pathway.

8980. export YNL182C subunit from n (YNL182C_subunit_export_n)
   YNL182C_subunit [nucleus] -> YNL182C_subunit [cytoplasm]

8981. Importing YNL227C into n (YNL227C_importing_n)
   YNL227C_peptide [cytoplasm] -> YNL227C_peptide [nucleus]

8982. export YNL227C subunit from n (YNL227C_subunit_export_n)
   YNL227C_subunit [nucleus] -> YNL227C_subunit [cytoplasm]

8983. Importing YNR038W into n (YNR038W_importing_n)
   YNR038W_peptide [cytoplasm] -> YNR038W_peptide [nucleus]

8984. export YNR038W subunit from n (YNR038W_subunit_export_n)
   YNR038W_subunit [nucleus] -> YNR038W_subunit [cytoplasm]

8985. Importing YNR053C into n (YNR053C_importing_n)
   YNR053C_peptide [cytoplasm] -> YNR053C_peptide [nucleus]

8986. export YNR053C subunit from n (YNR053C_subunit_export_n)
   YNR053C_subunit [nucleus] -> YNR053C_subunit [cytoplasm]

8987. Importing YNR054C into n (YNR054C_importing_n)
   YNR054C_peptide [cytoplasm] -> YNR054C_peptide [nucleus]

8988. export YNR054C subunit from n (YNR054C_subunit_export_n)
   YNR054C_subunit [nucleus] -> YNR054C_subunit [cytoplasm]

8989. Importing YOL010W into n (YOL010W_importing_n)
   YOL010W_peptide [cytoplasm] -> YOL010W_peptide [nucleus]

8990. export YOL010W subunit from n (YOL010W_subunit_export_n)
   YOL010W_subunit [nucleus] -> YOL010W_subunit [cytoplasm]

8991. Importing YOL041C into n (YOL041C_importing_n)
   YOL041C_peptide [cytoplasm] -> YOL041C_peptide [nucleus]

8992. export YOL041C subunit from n (YOL041C_subunit_export_n)
   YOL041C_subunit [nucleus] -> YOL041C_subunit [cytoplasm]

8993. Importing YOL077C into n (YOL077C_importing_n)
   YOL077C_peptide [cytoplasm] -> YOL077C_peptide [nucleus]

8994. export YOL077C subunit from n (YOL077C_subunit_export_n)
   YOL077C_subunit [nucleus] -> YOL077C_subunit [cytoplasm]

8995. Importing YOL144W into n (YOL144W_importing_n)
   YOL144W_peptide [cytoplasm] -> YOL144W_peptide [nucleus]

8996. export YOL144W subunit from n (YOL144W_subunit_export_n)
   YOL144W_subunit [nucleus] -> YOL144W_subunit [cytoplasm]

8997. Importing YOR004W into m (YOR004W_importing_m)
   YOR004W_peptide [cytoplasm] -> YOR004W_peptide [mitochondrion]

8998. export YOR004W subunit from m (YOR004W_subunit_export_m)
   YOR004W_subunit [mitochondrion] -> YOR004W_subunit [cytoplasm]

8999. Importing YOR048C into n (YOR048C_importing_n)
   YOR048C_peptide [cytoplasm] -> YOR048C_peptide [nucleus]

9000. export YOR048C subunit from n (YOR048C_subunit_export_n)
   YOR048C_subunit [nucleus] -> YOR048C_subunit [cytoplasm]

9001. Importing YOR078W into n (YOR078W_importing_n)
   YOR078W_peptide [cytoplasm] -> YOR078W_peptide [nucleus]

9002. export YOR078W subunit from n (YOR078W_subunit_export_n)
   YOR078W_subunit [nucleus] -> YOR078W_subunit [cytoplasm]

9003. Importing YOR206W into n (YOR206W_importing_n)
   YOR206W_peptide [cytoplasm] -> YOR206W_peptide [nucleus]

9004. export YOR206W subunit from n (YOR206W_subunit_export_n)
   YOR206W_subunit [nucleus] -> YOR206W_subunit [cytoplasm]

9005. Importing YOR272W into n (YOR272W_importing_n)
   YOR272W_peptide [cytoplasm] -> YOR272W_peptide [nucleus]

9006. export YOR272W subunit from n (YOR272W_subunit_export_n)
   YOR272W_subunit [nucleus] -> YOR272W_subunit [cytoplasm]

9007. Importing YOR287C into n (YOR287C_importing_n)
   YOR287C_peptide [cytoplasm] -> YOR287C_peptide [nucleus]

9008. export YOR287C subunit from n (YOR287C_subunit_export_n)
   YOR287C_subunit [nucleus] -> YOR287C_subunit [cytoplasm]

9009. Importing YOR294W into n (YOR294W_importing_n)
   YOR294W_peptide [cytoplasm] -> YOR294W_peptide [nucleus]

9010. export YOR294W subunit from n (YOR294W_subunit_export_n)
   YOR294W_subunit [nucleus] -> YOR294W_subunit [cytoplasm]

9011. Importing YOR310C into n (YOR310C_importing_n)
   YOR310C_peptide [cytoplasm] -> YOR310C_peptide [nucleus]

9012. export YOR310C subunit from n (YOR310C_subunit_export_n)
   YOR310C_subunit [nucleus] -> YOR310C_subunit [cytoplasm]

9013. Importing YPL043W into n (YPL043W_importing_n)
   YPL043W_peptide [cytoplasm] -> YPL043W_peptide [nucleus]

9014. export YPL043W subunit from n (YPL043W_subunit_export_n)
   YPL043W_subunit [nucleus] -> YPL043W_subunit [cytoplasm]

9015. Importing YPL093W into n (YPL093W_importing_n)
   YPL093W_peptide [cytoplasm] -> YPL093W_peptide [nucleus]

9016. export YPL093W subunit from n (YPL093W_subunit_export_n)
   YPL093W_subunit [nucleus] -> YPL093W_subunit [cytoplasm]

9017. Importing YPL126W into n (YPL126W_importing_n)
   YPL126W_peptide [cytoplasm] -> YPL126W_peptide [nucleus]

9018. export YPL126W subunit from n (YPL126W_subunit_export_n)
   YPL126W_subunit [nucleus] -> YPL126W_subunit [cytoplasm]

9019. Importing YPL146C into n (YPL146C_importing_n)
   YPL146C_peptide [cytoplasm] -> YPL146C_peptide [nucleus]

9020. export YPL146C subunit from n (YPL146C_subunit_export_n)
   YPL146C_subunit [nucleus] -> YPL146C_subunit [cytoplasm]

9021. Importing YPR112C into n (YPR112C_importing_n)
   YPR112C_peptide [cytoplasm] -> YPR112C_peptide [nucleus]

9022. export YPR112C subunit from n (YPR112C_subunit_export_n)
   YPR112C_subunit [nucleus] -> YPR112C_subunit [cytoplasm]

9023. Importing YPR137W into n (YPR137W_importing_n)
   YPR137W_peptide [cytoplasm] -> YPR137W_peptide [nucleus]

9024. export YPR137W subunit from n (YPR137W_subunit_export_n)
   YPR137W_subunit [nucleus] -> YPR137W_subunit [cytoplasm]

9025. Importing YPR143W into n (YPR143W_importing_n)
   YPR143W_peptide [cytoplasm] -> YPR143W_peptide [nucleus]

9026. export YPR143W subunit from n (YPR143W_subunit_export_n)
   YPR143W_subunit [nucleus] -> YPR143W_subunit [cytoplasm]

9027. Importing YPR144C into n (YPR144C_importing_n)
   YPR144C_peptide [cytoplasm] -> YPR144C_peptide [nucleus]

9028. export YPR144C subunit from n (YPR144C_subunit_export_n)
   YPR144C_subunit [nucleus] -> YPR144C_subunit [cytoplasm]

9029. dummyER Signal peptidase (dummyER_co_translation_TC_sec_SPC_complex)
   H2O [cytoplasm] + dummyER_translocate_3 [cytoplasm] -> dummyER [endoplasmic reticulum] + dummyER_sp [endoplasmic reticulum]

9030. dummyER_export sp to cytosol (dummyER_export_sp_to_c)
   dummyER_sp [endoplasmic reticulum] -> dummyER_sp [cytoplasm]

9031. dummyER_DSB_GPI_removes the acyl chain from the inositol_Bst1p (dummyER_GPIRII_sec_Bst1p_complex)
   dummyER_DSB_GPI_G1 [endoplasmic reticulum] -> 0.0197254 palmitate [endoplasmic reticulum membrane] + dummyER_DSB_GPI_G2 [endoplasmic reticulum]

9032. dummyER_DSB_GPI_G6_OG_M1_M9_Survaliancecplx formation of misfoled protein_Yos9p_Hrd1p_Hrd3p (dummyER_ERADL_sec_Sbh1p_Sss1p_Ssh1p_Cdc48p_Ubx2p_Ufd1p_Npl4p_complex)
   8 Ubiquitin_for_Transfer [cytoplasm] + dummyER_DSB_GPI_G6_OG_M1_M9_misf_G5 [endoplasmic reticulum] -> 8 Ubiquitin [cytoplasm] + dummyER_DSB_GPI_G6_OG_M1_M9_misf_G6 [cytoplasm]

9033. dummyER DSB GPI G6 OG M1 M9 ERAD sec Dsk2p Rad23p Png1p Uba1p complex (dummyER_ERAD7A_sec_Dsk2p_Rad23p_Png1p_Uba1p_complex)
   dummyER_DSB_GPI_G6_OG_M1_M9_misf_G6 [cytoplasm] -> 0.385943 N-acetyl-alpha-D-glucosamine 1-phosphate [cytoplasm] + 1.44076 D-mannose [endoplasmic reticulum] + dummyER_misfolding [cytoplasm]

9034. dummyER_DSB_GPI_G6_OG_M1_M8_COPII_GPI_ERGLB_Sec13p_Sec31p_Sec16p_Sed4p_Sec5p_Sec17p COPII formation (dummyER_COPII_ERGL_sec_Sec13p_Sec31p_Sec16p_Sed4p_Sec5p_Sec17p_complex)
   dummyER_DSB_GPI_G6_OG_M1_M8_GPI_G1_COP [endoplasmic reticulum] -> dummyER_DSB_GPI_G6_OG_M1_M8_GPI_G2_COP [cytoplasm]

9035. dummyER_DSB_GPI_G6_OG_M1_M8_COPII_GPI_ERGLB_Ypt1p_Uso1p_bug1p_Bet3p_Bet5p_Trs20p_Trs23p_Trs31p_Trs33p COPII fusion (dummyER_COPII_ERGL_sec_Ypt1p_Uso1p_bug1p_Bet3p_Bet5p_Trs20p_Trs23p_Trs31p_Trs33p_complex)
   H2O [cytoplasm] + GTP [cytoplasm] + dummyER_DSB_GPI_G6_OG_M1_M8_GPI_G2_COP [cytoplasm] -> H+ [cytoplasm] + phosphate [cytoplasm] + GDP [cytoplasm] + dummyER_DSB_GPI_G6_OG_M1_M8 [Golgi]

9036. dummyER DSB GPI G6 OG M1 M8 GNG G4 GOG G2 mature transportFromGolgiToOthercompartment (dummyER_transportFromGolgiToOthercompartment)
   dummyER_DSB_GPI_G6_OG_M1_M8_GNG_G4_GOG_G2_mature [Golgi] -> dummyER_folding [cytoplasm]

9037. Glucoseoxidase Signal peptidase (Glucoseoxidase_co_translation_TC_sec_SPC_complex)
   H2O [cytoplasm] + Glucoseoxidase_translocate_3 [cytoplasm] -> Glucoseoxidase [endoplasmic reticulum] + Glucoseoxidase_sp [endoplasmic reticulum]

9038. Glucoseoxidase_export sp to cytosol (Glucoseoxidase_export_sp_to_c)
   Glucoseoxidase_sp [endoplasmic reticulum] -> Glucoseoxidase_sp [cytoplasm]

9039. Glucoseoxidase_DSB_OG_M1_M9_Survaliancecplx formation of misfoled protein_Yos9p_Hrd1p_Hrd3p (Glucoseoxidase_ERADL_sec_Sbh1p_Sss1p_Ssh1p_Cdc48p_Ubx2p_Ufd1p_Npl4p_complex)
   8 Ubiquitin_for_Transfer [cytoplasm] + Glucoseoxidase_DSB_OG_M1_M9_misf_G5 [endoplasmic reticulum] -> 8 Ubiquitin [cytoplasm] + Glucoseoxidase_DSB_OG_M1_M9_misf_G6 [cytoplasm]

9040. Glucoseoxidase DSB OG M1 M9 ERAD sec Dsk2p Rad23p Png1p Uba1p complex (Glucoseoxidase_ERAD7A_sec_Dsk2p_Rad23p_Png1p_Uba1p_complex)
   Glucoseoxidase_DSB_OG_M1_M9_misf_G6 [cytoplasm] -> 16 N-acetyl-alpha-D-glucosamine 1-phosphate [cytoplasm] + 59 D-mannose [endoplasmic reticulum] + Glucoseoxidase_misfolding [cytoplasm]

9041. Glucoseoxidase_DSB_OG_M1_M8_COPII_common_ERGLA_Sec12p_Sar1p_Sec23p_Sec24p_Erv29p COPII formation (Glucoseoxidase_COPII_ERGL_sec_Sec13p_Sec31p_Sec16p_Sed4p_Sec5p_Sec17p_complex)
   Glucoseoxidase_DSB_OG_M1_M8_COP_coated [endoplasmic reticulum] -> Glucoseoxidase_DSB_OG_M1_M8_COP_coated [cytoplasm]

9042. Glucoseoxidase_DSB_OG_M1_M8_COPII_common_ERGLA_Ypt1p_Uso1p_bug1p_Bet3p_Bet5p_Trs20p_Trs23p_Trs31p_Trs33p COPII fusion (Glucoseoxidase_COPII_ERGL_sec_Ypt1p_Uso1p_bug1p_Bet3p_Bet5p_Trs20p_Trs23p_Trs31p_Trs33p_complex)
   H2O [cytoplasm] + GTP [cytoplasm] + Glucoseoxidase_DSB_OG_M1_M8_COP_coated [cytoplasm] -> H+ [cytoplasm] + phosphate [cytoplasm] + GDP [cytoplasm] + Glucoseoxidase_DSB_OG_M1_M8 [Golgi]

9043. Glucoseoxidase DSB OG M1 M8 GNG G4 GOG G2 mature HDSVI Arf1p Pep12p Swa2p Chc1p Clc1p Apl4p Apl2p Apm1p Aps1p (Glucoseoxidase_HDSVI_sec_Arf1p_Pep12p_Swa2p_Chc1p_Clc1p_Apl4p_Apl2p_Apm1p_Aps1p_complex)
   H2O [cytoplasm] + GTP [cytoplasm] + Glucoseoxidase_DSB_OG_M1_M8_GNG_G4_GOG_G2_mature [Golgi] -> H+ [cytoplasm] + phosphate [cytoplasm] + GDP [cytoplasm] + Glucoseoxidase_DSB_OG_M1_M8_GNG_G4_GOG_G2_mature [cell envelope]

9044. Glucoseoxidase DSB OG M1 M8 GNG G4 GOG G2 mature HDSVII Vps1p Chc1p Clc1p (Glucoseoxidase_HDSVII_sec_Vps1p_Chc1p_Clc1p_complex)
   H2O [cytoplasm] + GTP [cytoplasm] + Glucoseoxidase_DSB_OG_M1_M8_GNG_G4_GOG_G2_mature [cell envelope] -> H+ [cytoplasm] + phosphate [cytoplasm] + GDP [cytoplasm] + Glucoseoxidase_folding [extracellular]

9045. deoxyhypusine synthase, cytosolic/mitochondrial (r_0331)
   H2O [cytoplasm] + spermidine [cytoplasm] + ubiquinone-6 [mitochondrion] -> 4-aminobutanal [cytoplasm] + trimethylenediamine [cytoplasm] + ubiquinol-6 [mitochondrion]
   Genes: DYS1

9046. 4-aminobutanal transport (r_1607)
   4-aminobutanal [cytoplasm] <-> 4-aminobutanal [mitochondrion]

9047. dolichyl-phosphate D-mannosyltransferase (r_0361)
   GDP-alpha-D-mannose [cytoplasm] + dolichyl phosphate [cytoplasm] -> GDP [cytoplasm] + dolichyl D-mannosyl phosphate [endoplasmic reticulum]
   Genes: DPM1

9048. MPD FLippase (r_4681)
   dolichyl D-mannosyl phosphate [endoplasmic reticulum] -> dolichyl D-mannosyl phosphate [cytoplasm]
   Genes: RFT1

9049. 8-Amino-7-oxononanoate transport (r_1104_fwd)
   H+ [extracellular] + 8-amino-7-oxononanoate [extracellular] -> H+ [cytoplasm] + 8-amino-7-oxononanoate [cytoplasm]
   Genes: BIO5

9050. 8-Amino-7-oxononanoate transport (r_1104_rvs)
   H+ [cytoplasm] + 8-amino-7-oxononanoate [cytoplasm] -> H+ [extracellular] + 8-amino-7-oxononanoate [extracellular]
   Genes: BIO5

9051. choline transport (r_1125)
   H+ [extracellular] + choline [extracellular] -> H+ [cytoplasm] + choline [cytoplasm]
   Genes: HNM1

9052. choline transport (r_1684_1_rvs)
   choline [cytoplasm] -> choline [cell envelope]
   Genes: HNM1

9053. choline transport (r_1684_1_fwd)
   choline [cell envelope] -> choline [cytoplasm]
   Genes: HNM1

9054. choline transport (r_1684_2_rvs)
   choline [cytoplasm] -> choline [cell envelope]
   Genes: PNS1

9055. choline transport (r_1684_2_fwd)
   choline [cell envelope] -> choline [cytoplasm]
   Genes: PNS1

9056. Protein PNS1 (pH nine-sensitive protein 1) (r_4332_fwd)
   choline [cytoplasm] -> choline [extracellular]
   Genes: PNS1

9057. Protein PNS1 (pH nine-sensitive protein 1) (r_4332_rvs)
   choline [extracellular] -> choline [cytoplasm]
   Genes: PNS1

9058. CTP transport (r_1130)
   H+ [cytoplasm] + CTP [cytoplasm] + CMP [mitochondrion] -> H+ [mitochondrion] + CMP [cytoplasm] + CTP [mitochondrion]
   Genes: RIM2

9059. CTP transport, mitochondrion-mitochondrial membrane (r_3960_fwd)
   CTP [mitochondrion] -> CTP [mitochondrial membrane]
   Genes: RIM2

9060. CTP transport, mitochondrion-mitochondrial membrane (r_3960_rvs)
   CTP [mitochondrial membrane] -> CTP [mitochondrion]
   Genes: RIM2

9061. CTP/CMP antiport (r_1131)
   2 H+ [cytoplasm] + CTP [cytoplasm] + CMP [mitochondrion] -> 2 H+ [mitochondrion] + CMP [cytoplasm] + CTP [mitochondrion]
   Genes: RIM2

9062. D-lactate transport (r_1136_fwd)
   H+ [extracellular] + (R)-lactate [extracellular] -> (R)-lactate [cytoplasm] + H+ [cytoplasm]
   Genes: JEN1

9063. D-lactate transport (r_1136_rvs)
   (R)-lactate [cytoplasm] + H+ [cytoplasm] -> H+ [extracellular] + (R)-lactate [extracellular]
   Genes: JEN1

9064. D-lactate transport (r_1137)
   (R)-lactate [cytoplasm] + H+ [cytoplasm] -> (R)-lactate [mitochondrion] + H+ [mitochondrion] Closed in the default model.

9065. episterol transport (r_1146_1_fwd)
   episterol [extracellular] -> episterol [cytoplasm]
   Genes: PDR11

9066. episterol transport (r_1146_1_rvs)
   episterol [cytoplasm] -> episterol [extracellular]
   Genes: PDR11

9067. episterol transport (r_1146_2_fwd)
   episterol [extracellular] -> episterol [cytoplasm]
   Genes: AUS1

9068. episterol transport (r_1146_2_rvs)
   episterol [cytoplasm] -> episterol [extracellular]
   Genes: AUS1

9069. episterol transport, cytoplasm-ER membrane (r_3549)
   episterol [cytoplasm] <-> episterol [endoplasmic reticulum membrane]

9070. episterol transport, ER membrane-lipid particle (r_3717)
   episterol [endoplasmic reticulum membrane] <-> episterol [lipid particle]

9071. ethanolamine transport (r_1149_fwd)
   ethanolamine [extracellular] -> ethanolamine [cytoplasm]
   Genes: HNM1

9072. ethanolamine transport (r_1149_rvs)
   ethanolamine [cytoplasm] -> ethanolamine [extracellular]
   Genes: HNM1

9073. fecosterol transport (r_1161_1_fwd)
   fecosterol [extracellular] -> fecosterol [cytoplasm]
   Genes: PDR11

9074. fecosterol transport (r_1161_1_rvs)
   fecosterol [cytoplasm] -> fecosterol [extracellular]
   Genes: PDR11

9075. fecosterol transport (r_1161_2_fwd)
   fecosterol [extracellular] -> fecosterol [cytoplasm]
   Genes: AUS1

9076. fecosterol transport (r_1161_2_rvs)
   fecosterol [cytoplasm] -> fecosterol [extracellular]
   Genes: AUS1

9077. fecosterol transport (r_1162_1_rvs)
   fecosterol [cytoplasm] -> fecosterol [cell envelope]
   Genes: PDR11

9078. fecosterol transport (r_1162_1_fwd)
   fecosterol [cell envelope] -> fecosterol [cytoplasm]
   Genes: PDR11

9079. fecosterol transport (r_1162_2_rvs)
   fecosterol [cytoplasm] -> fecosterol [cell envelope]
   Genes: AUS1

9080. fecosterol transport (r_1162_2_fwd)
   fecosterol [cell envelope] -> fecosterol [cytoplasm]
   Genes: AUS1

9081. fecosterol transport, cytoplasm-ER membrane (r_3550)
   fecosterol [cytoplasm] <-> fecosterol [endoplasmic reticulum membrane]

9082. fecosterol transport, ER membrane-lipid particle (r_3718)
   fecosterol [endoplasmic reticulum membrane] <-> fecosterol [lipid particle]

9083. GDP-mannose antiport (r_1165)
   GDP-alpha-D-mannose [cytoplasm] + GMP [Golgi] -> GMP [cytoplasm] + GDP-alpha-D-mannose [Golgi]
   Genes: VRG4

9084. GDP-alpha-D-mannose transport (r_1803_rvs)
   GDP-alpha-D-mannose [Golgi] -> GDP-alpha-D-mannose [cytoplasm]
   Genes: VRG4

9085. GDP-alpha-D-mannose transport (r_1803_fwd)
   GDP-alpha-D-mannose [cytoplasm] -> GDP-alpha-D-mannose [Golgi]
   Genes: VRG4

9086. glycero-3-phospho-1-inositol transport (r_1169_fwd)
   1-(sn-glycero-3-phospho)-1D-myo-inositol [extracellular] -> 1-(sn-glycero-3-phospho)-1D-myo-inositol [cytoplasm]
   Genes: GIT1

9087. glycero-3-phospho-1-inositol transport (r_1169_rvs)
   1-(sn-glycero-3-phospho)-1D-myo-inositol [cytoplasm] -> 1-(sn-glycero-3-phospho)-1D-myo-inositol [extracellular]
   Genes: GIT1

9088. 1-(sn-glycero-3-phospho)-1D-myo-inositol transport, cell envelope-cytoplasm (r_3607_rvs)
   1-(sn-glycero-3-phospho)-1D-myo-inositol [cytoplasm] -> 1-(sn-glycero-3-phospho)-1D-myo-inositol [cell envelope]
   Genes: GIT1

9089. 1-(sn-glycero-3-phospho)-1D-myo-inositol transport, cell envelope-cytoplasm (r_3607_fwd)
   1-(sn-glycero-3-phospho)-1D-myo-inositol [cell envelope] -> 1-(sn-glycero-3-phospho)-1D-myo-inositol [cytoplasm]
   Genes: GIT1

9090. glycine transport (r_1173_1_fwd)
   H+ [extracellular] + L-glycine [extracellular] -> H+ [cytoplasm] + L-glycine [cytoplasm]
   Genes: AGP1

9091. glycine transport (r_1173_1_rvs)
   H+ [cytoplasm] + L-glycine [cytoplasm] -> H+ [extracellular] + L-glycine [extracellular]
   Genes: AGP1

9092. glycine transport (r_1173_2_fwd)
   H+ [extracellular] + L-glycine [extracellular] -> H+ [cytoplasm] + L-glycine [cytoplasm]
   Genes: GAP1

9093. glycine transport (r_1173_2_rvs)
   H+ [cytoplasm] + L-glycine [cytoplasm] -> H+ [extracellular] + L-glycine [extracellular]
   Genes: GAP1

9094. glycine transport (r_1173_3_fwd)
   H+ [extracellular] + L-glycine [extracellular] -> H+ [cytoplasm] + L-glycine [cytoplasm]
   Genes: TAT2

9095. glycine transport (r_1173_3_rvs)
   H+ [cytoplasm] + L-glycine [cytoplasm] -> H+ [extracellular] + L-glycine [extracellular]
   Genes: TAT2

9096. glycine transport (r_1173_4_fwd)
   H+ [extracellular] + L-glycine [extracellular] -> H+ [cytoplasm] + L-glycine [cytoplasm]
   Genes: PUT4

9097. glycine transport (r_1173_4_rvs)
   H+ [cytoplasm] + L-glycine [cytoplasm] -> H+ [extracellular] + L-glycine [extracellular]
   Genes: PUT4

9098. glycine transport (r_1173_5_fwd)
   H+ [extracellular] + L-glycine [extracellular] -> H+ [cytoplasm] + L-glycine [cytoplasm]
   Genes: DIP5

9099. glycine transport (r_1173_5_rvs)
   H+ [cytoplasm] + L-glycine [cytoplasm] -> H+ [extracellular] + L-glycine [extracellular]
   Genes: DIP5

9100. glycine transport (r_1811_fwd)
   L-glycine [cytoplasm] -> L-glycine [mitochondrion]
   Genes: YMC1

9101. glycine transport (r_1811_rvs)
   L-glycine [mitochondrion] -> L-glycine [cytoplasm]
   Genes: YMC1

9102. Glycine transport (vacuole) (r_4483)
   H+ [cytoplasm] + L-glycine [cytoplasm] <-> H+ [vacuole] + L-glycine [vacuole]

9103. guanine transport (r_1176_1_fwd)
   H+ [extracellular] + guanine [extracellular] -> H+ [cytoplasm] + guanine [cytoplasm]
   Genes: FCY2

9104. guanine transport (r_1176_1_rvs)
   H+ [cytoplasm] + guanine [cytoplasm] -> H+ [extracellular] + guanine [extracellular]
   Genes: FCY2

9105. guanine transport (r_1176_2_fwd)
   H+ [extracellular] + guanine [extracellular] -> H+ [cytoplasm] + guanine [cytoplasm]
   Genes: FCY21

9106. guanine transport (r_1176_2_rvs)
   H+ [cytoplasm] + guanine [cytoplasm] -> H+ [extracellular] + guanine [extracellular]
   Genes: FCY21

9107. guanine transport (r_1176_3_fwd)
   H+ [extracellular] + guanine [extracellular] -> H+ [cytoplasm] + guanine [cytoplasm]
   Genes: FCY22

9108. guanine transport (r_1176_3_rvs)
   H+ [cytoplasm] + guanine [cytoplasm] -> H+ [extracellular] + guanine [extracellular]
   Genes: FCY22

9109. guanine transport (r_1176_4_fwd)
   H+ [extracellular] + guanine [extracellular] -> H+ [cytoplasm] + guanine [cytoplasm]
   Genes: TPN1

9110. guanine transport (r_1176_4_rvs)
   H+ [cytoplasm] + guanine [cytoplasm] -> H+ [extracellular] + guanine [extracellular]
   Genes: TPN1

9111. guanine transport (r_1819)
   guanine [cytoplasm] <-> guanine [mitochondrion]

9112. L-arganine transport (r_1184_1_fwd)
   H+ [extracellular] + L-arginine [extracellular] -> H+ [cytoplasm] + L-arginine [cytoplasm]
   Genes: CAN1

9113. L-arganine transport (r_1184_1_rvs)
   H+ [cytoplasm] + L-arginine [cytoplasm] -> H+ [extracellular] + L-arginine [extracellular]
   Genes: CAN1

9114. L-arganine transport (r_1184_2_fwd)
   H+ [extracellular] + L-arginine [extracellular] -> H+ [cytoplasm] + L-arginine [cytoplasm]
   Genes: GAP1

9115. L-arganine transport (r_1184_2_rvs)
   H+ [cytoplasm] + L-arginine [cytoplasm] -> H+ [extracellular] + L-arginine [extracellular]
   Genes: GAP1

9116. L-arganine transport (r_1184_3_fwd)
   H+ [extracellular] + L-arginine [extracellular] -> H+ [cytoplasm] + L-arginine [cytoplasm]
   Genes: ALP1

9117. L-arganine transport (r_1184_3_rvs)
   H+ [cytoplasm] + L-arginine [cytoplasm] -> H+ [extracellular] + L-arginine [extracellular]
   Genes: ALP1

9118. L-arganine transport (r_1185_1)
   L-arginine [cytoplasm] + H+ [vacuole] -> H+ [cytoplasm] + L-arginine [vacuole]
   Genes: YPQ1

9119. Probable vacuolar amino acid transporter YPQ3 (PQ-loop repeat-containing protein 3) (Protein RTC2) (Restriction of telomere capping protein 2) (r_4161_1_fwd)
   L-arginine [vacuole] -> L-arginine [cytoplasm]
   Genes: RTC2

9120. L-arganine transport (r_1185_2)
   L-arginine [cytoplasm] + H+ [vacuole] -> H+ [cytoplasm] + L-arginine [vacuole]
   Genes: VBA2

9121. Probable vacuolar amino acid transporter YPQ3 (PQ-loop repeat-containing protein 3) (Protein RTC2) (Restriction of telomere capping protein 2) (r_4161_2_fwd)
   L-arginine [vacuole] -> L-arginine [cytoplasm]
   Genes: YPQ2

9122. arginine transport (r_1657)
   H+ [cytoplasm] + L-arginine [cytoplasm] -> H+ [mitochondrion] + L-arginine [mitochondrion]
   Genes: RTC2

9123. Probable vacuolar amino acid transporter YPQ3 (PQ-loop repeat-containing protein 3) (Protein RTC2) (Restriction of telomere capping protein 2) (r_4161_1_rvs)
   L-arginine [cytoplasm] -> L-arginine [vacuole]
   Genes: RTC2

9124. Probable vacuolar amino acid transporter YPQ3 (PQ-loop repeat-containing protein 3) (Protein RTC2) (Restriction of telomere capping protein 2) (r_4161_2_rvs)
   L-arginine [cytoplasm] -> L-arginine [vacuole]
   Genes: YPQ2

9125. L-asparagine transport (r_1186_1_fwd)
   H+ [extracellular] + L-asparagine [extracellular] -> H+ [cytoplasm] + L-asparagine [cytoplasm]
   Genes: AGP1

9126. L-asparagine transport (r_1186_1_rvs)
   H+ [cytoplasm] + L-asparagine [cytoplasm] -> H+ [extracellular] + L-asparagine [extracellular]
   Genes: AGP1

9127. L-asparagine transport (r_1186_2_fwd)
   H+ [extracellular] + L-asparagine [extracellular] -> H+ [cytoplasm] + L-asparagine [cytoplasm]
   Genes: GNP1

9128. L-asparagine transport (r_1186_2_rvs)
   H+ [cytoplasm] + L-asparagine [cytoplasm] -> H+ [extracellular] + L-asparagine [extracellular]
   Genes: GNP1

9129. L-asparagine transport (r_1186_3_fwd)
   H+ [extracellular] + L-asparagine [extracellular] -> H+ [cytoplasm] + L-asparagine [cytoplasm]
   Genes: GAP1

9130. L-asparagine transport (r_1186_3_rvs)
   H+ [cytoplasm] + L-asparagine [cytoplasm] -> H+ [extracellular] + L-asparagine [extracellular]
   Genes: GAP1

9131. L-asparagine transport (r_1186_4_fwd)
   H+ [extracellular] + L-asparagine [extracellular] -> H+ [cytoplasm] + L-asparagine [cytoplasm]
   Genes: DIP5

9132. L-asparagine transport (r_1186_4_rvs)
   H+ [cytoplasm] + L-asparagine [cytoplasm] -> H+ [extracellular] + L-asparagine [extracellular]
   Genes: DIP5

9133. L-asparagine transport (r_1187)
   L-asparagine [cytoplasm] + H+ [vacuole] -> H+ [cytoplasm] + L-asparagine [vacuole]
   Genes: AVT1

9134. L-aspartate transport (r_1188_1)
   H+ [vacuole] + L-asparagine [vacuole] -> H+ [cytoplasm] + L-asparagine [cytoplasm]
   Genes: AVT3

9135. asparagine transport (r_1658)
   L-asparagine [cytoplasm] -> L-asparagine [mitochondrion]
   Genes: GNP1

9136. L-aspartate transport (r_1188_2)
   H+ [vacuole] + L-asparagine [vacuole] -> H+ [cytoplasm] + L-asparagine [cytoplasm]
   Genes: AVT4

9137. L-cystine transport (r_1192_1_fwd)
   H+ [extracellular] + L-cysteine [extracellular] -> H+ [cytoplasm] + L-cysteine [cytoplasm]
   Genes: BAP2

9138. L-cystine transport (r_1192_1_rvs)
   H+ [cytoplasm] + L-cysteine [cytoplasm] -> H+ [extracellular] + L-cysteine [extracellular]
   Genes: BAP2

9139. L-cystine transport (r_1192_2_fwd)
   H+ [extracellular] + L-cysteine [extracellular] -> H+ [cytoplasm] + L-cysteine [cytoplasm]
   Genes: TAT1

9140. L-cystine transport (r_1192_2_rvs)
   H+ [cytoplasm] + L-cysteine [cytoplasm] -> H+ [extracellular] + L-cysteine [extracellular]
   Genes: TAT1

9141. L-cystine transport (r_1192_3_fwd)
   H+ [extracellular] + L-cysteine [extracellular] -> H+ [cytoplasm] + L-cysteine [cytoplasm]
   Genes: AGP1

9142. L-cystine transport (r_1192_3_rvs)
   H+ [cytoplasm] + L-cysteine [cytoplasm] -> H+ [extracellular] + L-cysteine [extracellular]
   Genes: AGP1

9143. L-cystine transport (r_1192_4_fwd)
   H+ [extracellular] + L-cysteine [extracellular] -> H+ [cytoplasm] + L-cysteine [cytoplasm]
   Genes: BAP3

9144. L-cystine transport (r_1192_4_rvs)
   H+ [cytoplasm] + L-cysteine [cytoplasm] -> H+ [extracellular] + L-cysteine [extracellular]
   Genes: BAP3

9145. L-cystine transport (r_1192_5_fwd)
   H+ [extracellular] + L-cysteine [extracellular] -> H+ [cytoplasm] + L-cysteine [cytoplasm]
   Genes: GNP1

9146. L-cystine transport (r_1192_5_rvs)
   H+ [cytoplasm] + L-cysteine [cytoplasm] -> H+ [extracellular] + L-cysteine [extracellular]
   Genes: GNP1

9147. L-cystine transport (r_1192_6_fwd)
   H+ [extracellular] + L-cysteine [extracellular] -> H+ [cytoplasm] + L-cysteine [cytoplasm]
   Genes: GAP1

9148. L-cystine transport (r_1192_6_rvs)
   H+ [cytoplasm] + L-cysteine [cytoplasm] -> H+ [extracellular] + L-cysteine [extracellular]
   Genes: GAP1

9149. L-cystine transport (r_1192_7_fwd)
   H+ [extracellular] + L-cysteine [extracellular] -> H+ [cytoplasm] + L-cysteine [cytoplasm]
   Genes: TAT2

9150. L-cystine transport (r_1192_7_rvs)
   H+ [cytoplasm] + L-cysteine [cytoplasm] -> H+ [extracellular] + L-cysteine [extracellular]
   Genes: TAT2

9151. L-cysteine transporting into mitochondrion (r_4664)
   L-cysteine [cytoplasm] -> L-cysteine [mitochondrion]

9152. L-glutamine transport (r_1197)
   L-glutamine [cytoplasm] + H+ [vacuole] -> H+ [cytoplasm] + L-glutamine [vacuole]
   Genes: AVT1

9153. L-glutamine transport (r_1198_1)
   H+ [vacuole] + L-glutamine [vacuole] -> H+ [cytoplasm] + L-glutamine [cytoplasm]
   Genes: AVT3

9154. L-glutamine transport (r_1199_1_rvs)
   H+ [cytoplasm] + L-glutamine [cytoplasm] -> H+ [extracellular] + L-glutamine [extracellular]
   Genes: AGP1

9155. L-glutamine transport (r_1199_1_fwd)
   H+ [extracellular] + L-glutamine [extracellular] -> H+ [cytoplasm] + L-glutamine [cytoplasm]
   Genes: AGP1

9156. L-glutamine transport (r_1199_2_rvs)
   H+ [cytoplasm] + L-glutamine [cytoplasm] -> H+ [extracellular] + L-glutamine [extracellular]
   Genes: GNP1

9157. L-glutamine transport (r_1199_2_fwd)
   H+ [extracellular] + L-glutamine [extracellular] -> H+ [cytoplasm] + L-glutamine [cytoplasm]
   Genes: GNP1

9158. L-glutamine transport (r_1199_3_rvs)
   H+ [cytoplasm] + L-glutamine [cytoplasm] -> H+ [extracellular] + L-glutamine [extracellular]
   Genes: GAP1

9159. L-glutamine transport (r_1199_3_fwd)
   H+ [extracellular] + L-glutamine [extracellular] -> H+ [cytoplasm] + L-glutamine [cytoplasm]
   Genes: GAP1

9160. L-glutamine transport (r_1199_4_rvs)
   H+ [cytoplasm] + L-glutamine [cytoplasm] -> H+ [extracellular] + L-glutamine [extracellular]
   Genes: DIP5

9161. L-glutamine transport (r_1199_4_fwd)
   H+ [extracellular] + L-glutamine [extracellular] -> H+ [cytoplasm] + L-glutamine [cytoplasm]
   Genes: DIP5

9162. L-glutamine transport (r_1892)
   L-glutamine [cytoplasm] <-> L-glutamine [nucleus]

9163. L-glutamine transport (r_4615)
   L-glutamine [cytoplasm] <-> L-glutamine [mitochondrion]

9164. L-glutamine transport (r_1198_2)
   H+ [vacuole] + L-glutamine [vacuole] -> H+ [cytoplasm] + L-glutamine [cytoplasm]
   Genes: AVT4

9165. L-histidine transport, vacuolar (r_1200_1)
   L-histidine [cytoplasm] + H+ [vacuole] -> H+ [cytoplasm] + L-histidine [vacuole]
   Genes: YPQ1

9166. Probable vacuolar amino acid transporter YPQ3 (PQ-loop repeat-containing protein 3) (Protein RTC2) (Restriction of telomere capping protein 2) (r_4162_1_fwd)
   L-histidine [vacuole] -> L-histidine [cytoplasm]
   Genes: RTC2

9167. L-histidine transport, vacuolar (r_1200_2)
   L-histidine [cytoplasm] + H+ [vacuole] -> H+ [cytoplasm] + L-histidine [vacuole]
   Genes: VBA2

9168. Probable vacuolar amino acid transporter YPQ3 (PQ-loop repeat-containing protein 3) (Protein RTC2) (Restriction of telomere capping protein 2) (r_4162_2_fwd)
   L-histidine [vacuole] -> L-histidine [cytoplasm]
   Genes: YPQ2

9169. L-histidine transport, vacuolar (r_1200_3)
   L-histidine [cytoplasm] + H+ [vacuole] -> H+ [cytoplasm] + L-histidine [vacuole]
   Genes: VBA3

9170. L-histidine transport, vacuolar (r_1200_4)
   L-histidine [cytoplasm] + H+ [vacuole] -> H+ [cytoplasm] + L-histidine [vacuole]
   Genes: VBA1

9171. L-histidine transport (r_1201_1_rvs)
   H+ [cytoplasm] + L-histidine [cytoplasm] -> H+ [extracellular] + L-histidine [extracellular]
   Genes: TAT1

9172. L-histidine transport (r_1201_1_fwd)
   H+ [extracellular] + L-histidine [extracellular] -> H+ [cytoplasm] + L-histidine [cytoplasm]
   Genes: TAT1

9173. L-histidine transport (r_1201_2_rvs)
   H+ [cytoplasm] + L-histidine [cytoplasm] -> H+ [extracellular] + L-histidine [extracellular]
   Genes: HIP1

9174. L-histidine transport (r_1201_2_fwd)
   H+ [extracellular] + L-histidine [extracellular] -> H+ [cytoplasm] + L-histidine [cytoplasm]
   Genes: HIP1

9175. L-histidine transport (r_1201_3_rvs)
   H+ [cytoplasm] + L-histidine [cytoplasm] -> H+ [extracellular] + L-histidine [extracellular]
   Genes: GAP1

9176. L-histidine transport (r_1201_3_fwd)
   H+ [extracellular] + L-histidine [extracellular] -> H+ [cytoplasm] + L-histidine [cytoplasm]
   Genes: GAP1

9177. L-histidine transport, mitochondrial (r_1837)
   L-histidine [cytoplasm] -> L-histidine [mitochondrion]
   Genes: RTC2

9178. Probable vacuolar amino acid transporter YPQ3 (PQ-loop repeat-containing protein 3) (Protein RTC2) (Restriction of telomere capping protein 2) (r_4162_1_rvs)
   L-histidine [cytoplasm] -> L-histidine [vacuole]
   Genes: RTC2

9179. Probable vacuolar amino acid transporter YPQ3 (PQ-loop repeat-containing protein 3) (Protein RTC2) (Restriction of telomere capping protein 2) (r_4162_2_rvs)
   L-histidine [cytoplasm] -> L-histidine [vacuole]
   Genes: YPQ2

9180. L-leucine transport, vacuoluar (r_1208_fwd)
   L-leucine [vacuole] -> L-leucine [cytoplasm]
   Genes: ATG22

9181. L-leucine transport, vacuoluar (r_1208_rvs)
   L-leucine [cytoplasm] -> L-leucine [vacuole]
   Genes: ATG22

9182. L-leucine transport, vacuoluar (r_1210_1)
   H+ [vacuole] + L-leucine [vacuole] -> H+ [cytoplasm] + L-leucine [cytoplasm]
   Genes: AVT3

9183. L-leucine transport, vacuoluar (r_1209)
   L-leucine [cytoplasm] + H+ [vacuole] -> H+ [cytoplasm] + L-leucine [vacuole]
   Genes: AVT1

9184. L-leucine transport, vacuoluar (r_1210_2)
   H+ [vacuole] + L-leucine [vacuole] -> H+ [cytoplasm] + L-leucine [cytoplasm]
   Genes: AVT4

9185. L-leucine transport (r_1211_1_rvs)
   H+ [cytoplasm] + L-leucine [cytoplasm] -> H+ [extracellular] + L-leucine [extracellular]
   Genes: BAP2

9186. L-leucine transport (r_1211_1_fwd)
   H+ [extracellular] + L-leucine [extracellular] -> H+ [cytoplasm] + L-leucine [cytoplasm]
   Genes: BAP2

9187. L-leucine transport (r_1211_2_rvs)
   H+ [cytoplasm] + L-leucine [cytoplasm] -> H+ [extracellular] + L-leucine [extracellular]
   Genes: TAT1

9188. L-leucine transport (r_1211_2_fwd)
   H+ [extracellular] + L-leucine [extracellular] -> H+ [cytoplasm] + L-leucine [cytoplasm]
   Genes: TAT1

9189. L-leucine transport (r_1211_3_rvs)
   H+ [cytoplasm] + L-leucine [cytoplasm] -> H+ [extracellular] + L-leucine [extracellular]
   Genes: AGP1

9190. L-leucine transport (r_1211_3_fwd)
   H+ [extracellular] + L-leucine [extracellular] -> H+ [cytoplasm] + L-leucine [cytoplasm]
   Genes: AGP1

9191. L-leucine transport (r_1211_4_rvs)
   H+ [cytoplasm] + L-leucine [cytoplasm] -> H+ [extracellular] + L-leucine [extracellular]
   Genes: BAP3

9192. L-leucine transport (r_1211_4_fwd)
   H+ [extracellular] + L-leucine [extracellular] -> H+ [cytoplasm] + L-leucine [cytoplasm]
   Genes: BAP3

9193. L-leucine transport (r_1211_5_rvs)
   H+ [cytoplasm] + L-leucine [cytoplasm] -> H+ [extracellular] + L-leucine [extracellular]
   Genes: GNP1

9194. L-leucine transport (r_1211_5_fwd)
   H+ [extracellular] + L-leucine [extracellular] -> H+ [cytoplasm] + L-leucine [cytoplasm]
   Genes: GNP1

9195. L-leucine transport (r_1211_6_rvs)
   H+ [cytoplasm] + L-leucine [cytoplasm] -> H+ [extracellular] + L-leucine [extracellular]
   Genes: GAP1

9196. L-leucine transport (r_1211_6_fwd)
   H+ [extracellular] + L-leucine [extracellular] -> H+ [cytoplasm] + L-leucine [cytoplasm]
   Genes: GAP1

9197. L-lysine transport (r_1212_1)
   L-lysine [cytoplasm] + H+ [vacuole] -> H+ [cytoplasm] + L-lysine [vacuole]
   Genes: YPQ1

9198. Probable vacuolar amino acid transporter YPQ3 (PQ-loop repeat-containing protein 3) (Protein RTC2) (Restriction of telomere capping protein 2) (r_4163_1_fwd)
   L-lysine [vacuole] -> L-lysine [cytoplasm]
   Genes: RTC2

9199. L-lysine transport (r_1212_2)
   L-lysine [cytoplasm] + H+ [vacuole] -> H+ [cytoplasm] + L-lysine [vacuole]
   Genes: VBA2

9200. Probable vacuolar amino acid transporter YPQ3 (PQ-loop repeat-containing protein 3) (Protein RTC2) (Restriction of telomere capping protein 2) (r_4163_2_fwd)
   L-lysine [vacuole] -> L-lysine [cytoplasm]
   Genes: YPQ2

9201. L-lysine transport (r_1212_3)
   L-lysine [cytoplasm] + H+ [vacuole] -> H+ [cytoplasm] + L-lysine [vacuole]
   Genes: VBA3

9202. L-lysine transport (r_1212_4)
   L-lysine [cytoplasm] + H+ [vacuole] -> H+ [cytoplasm] + L-lysine [vacuole]
   Genes: VBA1

9203. L-lysine transport (r_1213_1_rvs)
   H+ [cytoplasm] + L-lysine [cytoplasm] -> H+ [extracellular] + L-lysine [extracellular]
   Genes: GAP1

9204. L-lysine transport (r_1213_1_fwd)
   H+ [extracellular] + L-lysine [extracellular] -> H+ [cytoplasm] + L-lysine [cytoplasm]
   Genes: GAP1

9205. L-lysine transport (r_1213_2_rvs)
   H+ [cytoplasm] + L-lysine [cytoplasm] -> H+ [extracellular] + L-lysine [extracellular]
   Genes: LYP1

9206. L-lysine transport (r_1213_2_fwd)
   H+ [extracellular] + L-lysine [extracellular] -> H+ [cytoplasm] + L-lysine [cytoplasm]
   Genes: LYP1

9207. lysine transport (r_1919)
   L-lysine [cytoplasm] -> L-lysine [mitochondrion]
   Genes: RTC2

9208. Probable vacuolar amino acid transporter YPQ3 (PQ-loop repeat-containing protein 3) (Protein RTC2) (Restriction of telomere capping protein 2) (r_4163_1_rvs)
   L-lysine [cytoplasm] -> L-lysine [vacuole]
   Genes: RTC2

9209. Probable vacuolar amino acid transporter YPQ3 (PQ-loop repeat-containing protein 3) (Protein RTC2) (Restriction of telomere capping protein 2) (r_4163_2_rvs)
   L-lysine [cytoplasm] -> L-lysine [vacuole]
   Genes: YPQ2

9210. L-methionine transport (r_1214_1_fwd)
   H+ [extracellular] + L-methionine [extracellular] -> H+ [cytoplasm] + L-methionine [cytoplasm]
   Genes: BAP2

9211. L-methionine transport (r_1214_1_rvs)
   H+ [cytoplasm] + L-methionine [cytoplasm] -> H+ [extracellular] + L-methionine [extracellular]
   Genes: BAP2

9212. L-methionine transport (r_1214_2_fwd)
   H+ [extracellular] + L-methionine [extracellular] -> H+ [cytoplasm] + L-methionine [cytoplasm]
   Genes: AGP1

9213. L-methionine transport (r_1214_2_rvs)
   H+ [cytoplasm] + L-methionine [cytoplasm] -> H+ [extracellular] + L-methionine [extracellular]
   Genes: AGP1

9214. L-methionine transport (r_1214_3_fwd)
   H+ [extracellular] + L-methionine [extracellular] -> H+ [cytoplasm] + L-methionine [cytoplasm]
   Genes: BAP3

9215. L-methionine transport (r_1214_3_rvs)
   H+ [cytoplasm] + L-methionine [cytoplasm] -> H+ [extracellular] + L-methionine [extracellular]
   Genes: BAP3

9216. L-methionine transport (r_1214_4_fwd)
   H+ [extracellular] + L-methionine [extracellular] -> H+ [cytoplasm] + L-methionine [cytoplasm]
   Genes: GNP1

9217. L-methionine transport (r_1214_4_rvs)
   H+ [cytoplasm] + L-methionine [cytoplasm] -> H+ [extracellular] + L-methionine [extracellular]
   Genes: GNP1

9218. L-methionine transport (r_1214_5_fwd)
   H+ [extracellular] + L-methionine [extracellular] -> H+ [cytoplasm] + L-methionine [cytoplasm]
   Genes: MUP1

9219. L-methionine transport (r_1214_5_rvs)
   H+ [cytoplasm] + L-methionine [cytoplasm] -> H+ [extracellular] + L-methionine [extracellular]
   Genes: MUP1

9220. L-methionine transport (r_1214_6_fwd)
   H+ [extracellular] + L-methionine [extracellular] -> H+ [cytoplasm] + L-methionine [cytoplasm]
   Genes: MUP3

9221. L-methionine transport (r_1214_6_rvs)
   H+ [cytoplasm] + L-methionine [cytoplasm] -> H+ [extracellular] + L-methionine [extracellular]
   Genes: MUP3

9222. L-methionine transport (r_1214_7_fwd)
   H+ [extracellular] + L-methionine [extracellular] -> H+ [cytoplasm] + L-methionine [cytoplasm]
   Genes: GAP1

9223. L-methionine transport (r_1214_7_rvs)
   H+ [cytoplasm] + L-methionine [cytoplasm] -> H+ [extracellular] + L-methionine [extracellular]
   Genes: GAP1

9224. L-methionine transport, vacuoluar (r_4440)
   L-methionine [cytoplasm] <-> L-methionine [vacuole]

9225. L-methionine transporting into mitochondrion (r_4665)
   L-methionine [cytoplasm] -> L-methionine [mitochondrion]

9226. methionine transport (r_1935)
   L-methionine [mitochondrion] -> L-methionine [cytoplasm]
   Genes: GNP1

9227. L-phenylalanine transport (r_1215_1_fwd)
   H+ [extracellular] + L-phenylalanine [extracellular] -> H+ [cytoplasm] + L-phenylalanine [cytoplasm]
   Genes: BAP2

9228. L-phenylalanine transport (r_1215_1_rvs)
   H+ [cytoplasm] + L-phenylalanine [cytoplasm] -> H+ [extracellular] + L-phenylalanine [extracellular]
   Genes: BAP2